One subsystem of Path2Models BMID000000142587, a genome-scale metabolic model of Francisella cf. novicida (strain 3523): 44 reactions and 14 genes.
The model assigns no subsystems; reactions are grouped by the KEGG pathway of their KEGG reaction, so a group may be only a fragment of its pathway. Arrows are two-way because the pipeline did not curate directions.

reaction | equation | compartment | EC | gene rule | PMID
R07765 | H(+) + NADH(2-) + (2E)-Octadecenoyl-[acp] <-> Octadecanoyl-[acyl-carrier protein] + NAD(+) | intracellular | 1.3.1.93 | FN3523_1294 | -
Acyl-[acyl-carrier-protein],hydrogen-donor:oxygen oxidoreductase | Oleoyl-[acyl-carrier protein] + 2 H2O + an oxidized electron acceptor <-> Octadecanoyl-[acyl-carrier protein] + AH2 + dioxygen | intracellular | 1.14.19.2 | FN3523_1527 or FN3523_1629 | -
Hexadecanoyl-[acyl-carrier protein]:malonyl-CoA C-acyltransferase(decarboxylating, oxoacyl- and enoyl-reducing) | H(+) + NADH(2-) + trans-Hexadec-2-enoyl-[acp] <-> NAD(+) + palmitoyl-[acyl-carrier protein] | intracellular | 1.3.1.9, 2.3.1.86 | FN3523_1294 | -
R07762 | CO(2) + 3-Oxostearoyl-[acp] + holo-[acyl-carrier protein] <-> carboxyacetyl-[acyl-carrier protein] + palmitoyl-[acyl-carrier protein] | intracellular | 2.3.1.179, 2.3.1.199, 2.3.1.41 | FN3523_1405 | -
Hexadecanoyl-[acyl-carrier protein:malonyl-CoA C-acyltransferase(decarboxylating, oxoacyl- and enoyl-reducing and thioester-hydrolysing) | H(+) + trans-Hexadec-2-enoyl-[acp] + NADPH <-> NADP(+) + palmitoyl-[acyl-carrier protein] | intracellular | 1.3.1.10, 2.3.1.85 | FN3523_1294 | -
R07763 | H(+) + 3-Oxostearoyl-[acp] + NADPH <-> 3-Hydroxyoctadecanoyl-[acp] + NADP(+) | intracellular | 1.1.1.100 | FN3523_1403 | -
R07764 | H2O + (2E)-Octadecenoyl-[acp] <-> 3-Hydroxyoctadecanoyl-[acp] | intracellular | 4.2.1.134 | FN3523_1545 | -
(3R)-3-Hydroxypalmitoyl-[acyl-carrier-protein]:NADP+ oxidoreductase | H(+) + 3-oxopalmitoyl-[acyl-carrier protein] + NADPH <-> (3R)-3-Hydroxypalmitoyl-[acyl-carrier protein] + NADP(+) | intracellular | 1.1.1.100, 2.3.1.85, 2.3.1.86 | FN3523_1403 | -
(3R)-3-Hydroxypalmitoyl-[acyl-carrier-protein] hydro-lyase | H2O + trans-Hexadec-2-enoyl-[acp] <-> (3R)-3-Hydroxypalmitoyl-[acyl-carrier protein] | intracellular | 2.3.1.85, 2.3.1.86, 4.2.1.59, 4.2.1.61 | FN3523_1545 | -
(3R)-3-Hydroxytetradecanoyl-[acyl-carrier-protein]:NADP+ oxidoreductase | H(+) + 3-Oxotetradecanoyl-[acp] + NADPH <-> (3R)-3-Hydroxytetradecanoyl-[acyl-carrier protein] + NADP(+) | intracellular | 1.1.1.100, 2.3.1.85, 2.3.1.86 | FN3523_1403 | -
(3R)-3-Hydroxypalmitoyl-[acyl-carrier-protein] hydro-lyase | H2O + trans-Tetradec-2-enoyl-[acp] <-> (3R)-3-Hydroxytetradecanoyl-[acyl-carrier protein] | intracellular | 2.3.1.85, 2.3.1.86, 4.2.1.59, 4.2.1.61 | FN3523_1545 | -
(3R)-3-Hydroxydodecanoyl-[acyl-carrier-protein]:NADP+ oxidoreductase | H(+) + 3-Oxododecanoyl-[acp] + NADPH <-> (R)-3-Hydroxydodecanoyl-[acp] + NADP(+) | intracellular | 1.1.1.100, 2.3.1.85, 2.3.1.86 | FN3523_1403 | -
(3R)-3-Hydroxybutanoyl-[acyl-carrier-protein] hydro-lyase | H2O + trans-Dodec-2-enoyl-[acp] <-> (R)-3-Hydroxydodecanoyl-[acp] | intracellular | 2.3.1.85, 2.3.1.86, 4.2.1.58, 4.2.1.59, 4.2.1.60, 4.2.1.61 | FN3523_1545 | -
(3R)-3-Hydroxydecanoyl-[acyl-carrier-protein]:NADP+ oxidoreductase | H(+) + 3-Oxodecanoyl-[acp] + NADPH <-> (3R)-3-Hydroxydecanoyl-[acyl-carrier protein] + NADP(+) | intracellular | 1.1.1.100, 2.3.1.85, 2.3.1.86 | FN3523_1403 | -
(3R)-3-Hydroxybutanoyl-[acyl-carrier-protein] hydro-lyase | H2O + trans-Dec-2-enoyl-[acp] <-> (3R)-3-Hydroxydecanoyl-[acyl-carrier protein] | intracellular | 2.3.1.85, 2.3.1.86, 4.2.1.58, 4.2.1.59, 4.2.1.60, 4.2.1.61 | FN3523_1545 | -
(3R)-3-Hydroxyoctanoyl-[acyl-carrier-protein]:NADP+ oxidoreductase | H(+) + 3-Oxooctanoyl-[acp] + NADPH <-> (3R)-3-Hydroxyoctanoyl-[acyl-carrier protein] + NADP(+) | intracellular | 1.1.1.100, 2.3.1.85, 2.3.1.86 | FN3523_1403 | -
(3R)-3-Hydroxybutanoyl-[acyl-carrier-protein] hydro-lyase | H2O + trans-Oct-2-enoyl-[acp] <-> (3R)-3-Hydroxyoctanoyl-[acyl-carrier protein] | intracellular | 2.3.1.85, 2.3.1.86, 4.2.1.58, 4.2.1.59, 4.2.1.61 | FN3523_1545 | -
(3R)-3-Hydroxyhexanoyl-[acyl-carrier-protein]:NADP+ oxidoreductase | H(+) + 3-Oxohexanoyl-[acp] + NADPH <-> (R)-3-Hydroxyhexanoyl-[acp] + NADP(+) | intracellular | 1.1.1.100, 2.3.1.85, 2.3.1.86 | FN3523_1403 | -
(3R)-3-Hydroxybutanoyl-[acyl-carrier-protein] hydro-lyase | H2O + trans-Hex-2-enoyl-[acp] <-> (R)-3-Hydroxyhexanoyl-[acp] | intracellular | 2.3.1.85, 2.3.1.86, 4.2.1.58, 4.2.1.59 | FN3523_1545 | -
(3R)-3-Hydroxybutanoyl-[acyl-carrier protein]:NADP+ oxidoreductase | H(+) + acetoacetyl-[acyl-carrier protein] + NADPH <-> NADP(+) + (3R)-3-Hydroxybutanoyl-[acyl-carrier protein] | intracellular | 1.1.1.100, 2.3.1.85, 2.3.1.86 | FN3523_1403 | -
(3R)-3-Hydroxybutanoyl-[acyl-carrier-protein] hydro-lyase | H2O + But-2-enoyl-[acyl-carrier protein] <-> (3R)-3-Hydroxybutanoyl-[acyl-carrier protein] | intracellular | 4.2.1.58, 4.2.1.59 | FN3523_1545 | -
Tetradecanoyl-[acyl-carrier protein]:malonyl-CoA C-acyltransferase(decarboxylating, oxoacyl- and enoyl-reducing and thioester-hydrolysing) | H(+) + trans-Tetradec-2-enoyl-[acp] + NADPH <-> NADP(+) + myristoyl-[acyl-carrier protein] | intracellular | 1.3.1.10, 2.3.1.85 | FN3523_1294 | -
Tetradecanoyl-[acyl-carrier protein]:malonyl-[acyl-carrier-protein] C-acyltransferase (decarboxylating) | CO(2) + 3-oxopalmitoyl-[acyl-carrier protein] + holo-[acyl-carrier protein] <-> carboxyacetyl-[acyl-carrier protein] + myristoyl-[acyl-carrier protein] | intracellular | 2.3.1.179, 2.3.1.180, 2.3.1.41, 2.3.1.85, 2.3.1.86 | FN3523_1405 | -
Acyl-[acyl-carrier-protein]:malonyl-[acyl-carrier-protein] C-acyltransferase (decarboxylating) | acetyl-[acyl-carrier protein] + carboxyacetyl-[acyl-carrier protein] <-> acetoacetyl-[acyl-carrier protein] + CO(2) + holo-[acyl-carrier protein] | intracellular | 2.3.1.179, 2.3.1.180, 2.3.1.41, 2.3.1.85, 2.3.1.86 | FN3523_1401 or FN3523_1405 | -
acetyl-CoA:[acyl-carrier-protein] S-acetyltransferase | CoA + acetyl-[acyl-carrier protein] <-> acetyl-CoA(4-) + holo-[acyl-carrier protein] | intracellular | 2.3.1.179, 2.3.1.180, 2.3.1.38, 2.3.1.41, 2.3.1.85, 2.3.1.86 | FN3523_1401 | -
dodecanoyl-[acyl-carrier-protein]:malonyl-[acyl-carrier-protein] C-acyltransferase (decarboxylating) | CO(2) + 3-Oxotetradecanoyl-[acp] + holo-[acyl-carrier protein] <-> carboxyacetyl-[acyl-carrier protein] + a dodecanoyl-[acp] | intracellular | 2.3.1.179, 2.3.1.180, 2.3.1.41, 2.3.1.85, 2.3.1.86 | FN3523_1405 | -
Dodecanoyl-[acyl-carrier protein]:malonyl-CoA C-acyltransferase(decarboxylating, oxoacyl- and enoyl-reducing) | H(+) + NADH(2-) + trans-Dodec-2-enoyl-[acp] <-> a dodecanoyl-[acp] + NAD(+) | intracellular | 1.3.1.9, 2.3.1.86 | FN3523_1294 | -
Dodecanoyl-[acyl-carrier protein]: malonyl-CoA C-acyltransferase(decarboxylating, oxoacyl- and enoyl-reducing and thioester-hydrolysing) | H(+) + trans-Dodec-2-enoyl-[acp] + NADPH <-> NADP(+) + a dodecanoyl-[acp] | intracellular | 1.3.1.10, 2.3.1.85 | FN3523_1294 | -
Decanoyl-[acyl-carrier protein]:malonyl-CoA C-acyltransferase(decarboxylating, oxoacyl- and enoyl-reducing and thioester-hydrolysing) | H(+) + trans-Dec-2-enoyl-[acp] + NADPH <-> decanoyl-[acyl-carrier protein] + NADP(+) | intracellular | 1.3.1.10, 2.3.1.85 | FN3523_1294 | -
Decanoyl-[acyl-carrier protein]:malonyl-[acyl-carrier-protein] C-acyltransferase (decarboxylating) | CO(2) + 3-Oxododecanoyl-[acp] + holo-[acyl-carrier protein] <-> decanoyl-[acyl-carrier protein] + carboxyacetyl-[acyl-carrier protein] | intracellular | 2.3.1.179, 2.3.1.180, 2.3.1.41, 2.3.1.85, 2.3.1.86 | FN3523_1405 | -
Decanoyl-[acyl-carrier protein]:malonyl-CoA C-acyltransferase(decarboxylating, oxoacyl- and enoyl-reducing) | H(+) + NADH(2-) + trans-Dec-2-enoyl-[acp] <-> decanoyl-[acyl-carrier protein] + NAD(+) | intracellular | 1.3.1.9, 2.3.1.86 | FN3523_1294 | -
Tetradecanoyl-[acyl-carrier protein]:malonyl-CoA C-acyltransferase(decarboxylating, oxoacyl- and enoyl-reducing) | H(+) + NADH(2-) + trans-Tetradec-2-enoyl-[acp] <-> myristoyl-[acyl-carrier protein] + NAD(+) | intracellular | 1.3.1.9, 2.3.1.86 | FN3523_1294 | -
Octanoyl-[acyl-carrier protein]:malonyl-CoA C-acyltransferase(decarboxylating, oxoacyl- and enoyl-reducing) | H(+) + NADH(2-) + trans-Oct-2-enoyl-[acp] <-> NAD(+) + octanoyl-[acyl-carrier protein] | intracellular | 1.3.1.9, 2.3.1.86 | FN3523_1294 | -
Hexanoyl-[acyl-carrier protein]:malonyl-CoA C-acyltransferase(decarboxylating, oxoacyl- and enoyl-reducing) | H(+) + NADH(2-) + trans-Hex-2-enoyl-[acp] <-> Hexanoyl-[acp] + NAD(+) | intracellular | 1.3.1.9, 2.3.1.86 | FN3523_1294 | -
hexanoyl-[acyl-carrier protein]:malonyl-[acyl-carrier-protein] C-acyltransferase (decarboxylating) | CO(2) + 3-Oxooctanoyl-[acp] + holo-[acyl-carrier protein] <-> carboxyacetyl-[acyl-carrier protein] + Hexanoyl-[acp] | intracellular | 2.3.1.179, 2.3.1.180, 2.3.1.41, 2.3.1.85, 2.3.1.86 | FN3523_1405 | -
Hexanoyl-[acyl-carrier protein]:oxoacyl- and enoyl-reducing and thioester-hydrolysing) | H(+) + trans-Hex-2-enoyl-[acp] + NADPH <-> Hexanoyl-[acp] + NADP(+) | intracellular | 1.3.1.10, 2.3.1.85 | FN3523_1294 | -
Octanoyl-[acyl-carrier protein]:malonyl-CoA C-acyltransferase(decarboxylating, oxoacyl- and enoyl-reducing and thioester-hydrolysing) | H(+) + trans-Oct-2-enoyl-[acp] + NADPH <-> NADP(+) + octanoyl-[acyl-carrier protein] | intracellular | 1.3.1.10, 2.3.1.85 | FN3523_1294 | -
Butyryl-[acyl-carrier protein]:malonyl-CoA C-acyltransferase(decarboxylating, oxoacyl- and enoyl-reducing and thioester-hydrolysing) | H(+) + But-2-enoyl-[acyl-carrier protein] + NADPH <-> Butyryl-[acp] + NADP(+) | intracellular | 1.3.1.10 | FN3523_1294 | -
butyryl-[acyl-carrier protein]:malonyl-[acyl-carrier-protein] C-acyltransferase (decarboxylating) | CO(2) + 3-Oxohexanoyl-[acp] + holo-[acyl-carrier protein] <-> carboxyacetyl-[acyl-carrier protein] + Butyryl-[acp] | intracellular | 2.3.1.179, 2.3.1.180, 2.3.1.41, 2.3.1.85, 2.3.1.86 | FN3523_1405 | -
Butyryl-[acyl-carrier protein]:malonyl-CoA C-acyltransferase(decarboxylating, oxoacyl- and enoyl-reducing) | H(+) + NADH(2-) + But-2-enoyl-[acyl-carrier protein] <-> Butyryl-[acp] + NAD(+) | intracellular | 1.3.1.9, 2.3.1.86 | FN3523_1294 | -
Octanoyl-[acyl-carrier protein]:malonyl-[acyl-carrier-protein] C-acyltransferase (decarboxylating) | CO(2) + 3-Oxodecanoyl-[acp] + holo-[acyl-carrier protein] <-> carboxyacetyl-[acyl-carrier protein] + octanoyl-[acyl-carrier protein] | intracellular | 2.3.1.179, 2.3.1.180, 2.3.1.41, 2.3.1.85, 2.3.1.86 | FN3523_1405 | -
Malonyl-CoA:[acyl-carrier-protein] S-malonyltransferase | CoA + carboxyacetyl-[acyl-carrier protein] <-> malonyl-CoA(5-) + holo-[acyl-carrier protein] | intracellular | 2.3.1.0, 2.3.1.39, 2.3.1.85, 2.3.1.86 | FN3523_1402 | -
Acetyl-CoA:carbon-dioxide ligase (ADP-forming) | H(+) + malonyl-CoA(5-) + ADP + phosphate <-> acetyl-CoA(4-) + ATP + bicarbonate | intracellular | 6.4.1.2 | FN3523_0257 or FN3523_0505 or FN3523_0506 or FN3523_1571 | -
Palmitate:CoA ligase (AMP-forming) | diphosphate(3-) + AMP + palmitoyl-CoA <-> palmitate + CoA + ATP | intracellular | 6.2.1.12, 6.2.1.3 | FN3523_1343 or FN3523_1502 | -

Subsystem: Fatty acid biosynthesis